Model Exported from COBRA Toolbox (hongzhonglu/yeast_GEM_multi_omics_analysis): Transport [c, vm]
Organism: Saccharomyces cerevisiae S288C
14 reactions and 1 gene.

reaction | equation | compartment | EC | gene rule | PMID
r_3648: H2O transport, cytoplasm-vacuolar membrane | H2O (s_0803) <=> H2O (s_2976) | cytoplasm | - | - | -
r_3649: phosphate transport, cytoplasm-vacuolar membrane | phosphate (s_1322) <=> phosphate (s_2977) | cytoplasm | - | PHO91 [YNR013C] | -
r_3650: H+ transport, cytoplasm-vacuolar membrane | H+ (s_0794) <=> H+ (s_3164) | cytoplasm | - | - | -
r_3651: ATP transport, cytoplasm-vacuolar membrane | ATP (s_0434) <=> ATP (s_3341) | cytoplasm | - | - | -
r_3652: ADP transport, cytoplasm-vacuolar membrane | ADP (s_0394) <=> ADP (s_3342) | cytoplasm | - | - | -
r_3653: carbon dioxide transport, cytoplasm-vacuolar membrane | CO2 (s_0456) <=> CO2 (s_3165) | cytoplasm | - | - | -
r_3654: 1-phosphatidyl-1D-myo-inositol 3,5-bisphosphate (1-16:0, 2-16:1) transport, vacuolar membrane-cytoplasm | 1-phosphatidyl-1D-myo-inositol 3,5-bisphosphate (1-16:0, 2-16:1) (s_3416) <=> 1-phosphatidyl-1D-myo-inositol 3,5-bisphosphate (1-16:0, 2-16:1) (s_3600) | cytoplasm | - | - | -
r_3655: 1-phosphatidyl-1D-myo-inositol 3,5-bisphosphate (1-16:1, 2-16:1) transport, vacuolar membrane-cytoplasm | 1-phosphatidyl-1D-myo-inositol 3,5-bisphosphate (1-16:1, 2-16:1) (s_3417) <=> 1-phosphatidyl-1D-myo-inositol 3,5-bisphosphate (1-16:1, 2-16:1) (s_3601) | cytoplasm | - | - | -
r_3656: 1-phosphatidyl-1D-myo-inositol 3,5-bisphosphate (1-18:0, 2-16:1) transport, vacuolar membrane-cytoplasm | 1-phosphatidyl-1D-myo-inositol 3,5-bisphosphate (1-18:0, 2-16:1) (s_3418) <=> 1-phosphatidyl-1D-myo-inositol 3,5-bisphosphate (1-18:0, 2-16:1) (s_3602) | cytoplasm | - | - | -
r_3657: 1-phosphatidyl-1D-myo-inositol 3,5-bisphosphate (1-18:1, 2-16:1) transport, vacuolar membrane-cytoplasm | 1-phosphatidyl-1D-myo-inositol 3,5-bisphosphate (1-18:1, 2-16:1) (s_3419) <=> 1-phosphatidyl-1D-myo-inositol 3,5-bisphosphate (1-18:1, 2-16:1) (s_3603) | cytoplasm | - | - | -
r_3658: 1-phosphatidyl-1D-myo-inositol 3,5-bisphosphate (1-16:0, 2-18:1) transport, vacuolar membrane-cytoplasm | 1-phosphatidyl-1D-myo-inositol 3,5-bisphosphate (1-16:0, 2-18:1) (s_3420) <=> 1-phosphatidyl-1D-myo-inositol 3,5-bisphosphate (1-16:0, 2-18:1) (s_3604) | cytoplasm | - | - | -
r_3659: 1-phosphatidyl-1D-myo-inositol 3,5-bisphosphate (1-16:1, 2-18:1) transport, vacuolar membrane-cytoplasm | 1-phosphatidyl-1D-myo-inositol 3,5-bisphosphate (1-16:1, 2-18:1) (s_3421) <=> 1-phosphatidyl-1D-myo-inositol 3,5-bisphosphate (1-16:1, 2-18:1) (s_3605) | cytoplasm | - | - | -
r_3660: 1-phosphatidyl-1D-myo-inositol 3,5-bisphosphate (1-18:0, 2-18:1) transport, vacuolar membrane-cytoplasm | 1-phosphatidyl-1D-myo-inositol 3,5-bisphosphate (1-18:0, 2-18:1) (s_3422) <=> 1-phosphatidyl-1D-myo-inositol 3,5-bisphosphate (1-18:0, 2-18:1) (s_3606) | cytoplasm | - | - | -
r_3661: 1-phosphatidyl-1D-myo-inositol 3,5-bisphosphate (1-18:1, 2-18:1) transport, vacuolar membrane-cytoplasm | 1-phosphatidyl-1D-myo-inositol 3,5-bisphosphate (1-18:1, 2-18:1) (s_3423) <=> 1-phosphatidyl-1D-myo-inositol 3,5-bisphosphate (1-18:1, 2-18:1) (s_3607) | cytoplasm | - | - | -